Pathway: 2-Oxocarboxylic acid metabolism - Bradyrhizobium roseum
KEGG pathway bros01210
Organism: Bradyrhizobium roseum (Prokaryotes > Bacteria > Alphaproteobacteria > Bradyrhizobium)
Projected from a reference pathway through KEGG orthologs, so not all of it need apply to this organism.
Only part of this genome's gene assignments is listed here.
Class: Pathway map

2-Oxocarboxylic acids, also called 2-oxo acids and alpha-keto acids, are the most elementary set of metabolites that includes pyruvate (2-oxopropanoate), 2-oxobutanoate, oxaloacetate (2-oxosuccinate) and 2-oxoglutarate. This diagram illustrates the architecture of chain extension and modification reaction modules for 2-oxocarboxylic acids. The chain extension module RM001 is a tricarboxylic pathway where acetyl-CoA derived carbon is used to extend the chain length by one. The chain modification modules RM002 (including RM032) and RM033, together with a reductive amination step (RC00006 or RC00036), generate basic and branched-chain amino acids, respectively. The modification module RM030 is used in the biosynthesis of glucosinolates, a class of plant secondary metabolites, for conversion to oxime followed by addition of thio-glucose moiety. Furthermore, the chain extension from 2-oxoadipate to 2-oxosuberate is followed by coenzyme B biosynthesis in methonogenic archaea.

Valine/isoleucine biosynthesis, pyruvate => valine / 2-oxobutanoate => isoleucine (module M00019, complete in this genome)
(1) Pyruvate => (S)-2-Acetolactate. (S)-2-Acetolactate + CO2 <=> 2 Pyruvate (R00226, EC 2.2.1.6). Catalysed by acetolactate synthase I/II/III large subunit: QUH67_07115, QUH67_11790, QUH67_18235, QUH67_23135, QUH67_27845, QUH67_30685, QUH67_31445; acetolactate synthase I/III small subunit: ilvN (QUH67_27835).
(2) (S)-2-Acetolactate <=> 3-Hydroxy-3-methyl-2-oxobutanoic acid (R05071, EC 1.1.1.86). Catalysed by ketol-acid reductoisomerase: ilvC (QUH67_27820).
(3) 3-Hydroxy-3-methyl-2-oxobutanoic acid => (R)-2,3-Dihydroxy-3-methylbutanoate. (R)-2,3-Dihydroxy-3-methylbutanoate + NADP+ <=> 3-Hydroxy-3-methyl-2-oxobutanoic acid + NADPH + H+ (R04440, EC 1.1.1.86). Catalysed by ketol-acid reductoisomerase: ilvC.
  Alternative to steps 2-3: (S)-2-Acetolactate => (R)-2,3-Dihydroxy-3-methylbutanoate. (R)-2,3-Dihydroxy-3-methylbutanoate + NADP+ <=> (S)-2-Acetolactate + NADPH + H+ (R04439, EC 1.1.1.86). Catalysed by ketol-acid reductoisomerase: ilvC.
(4) (R)-2,3-Dihydroxy-3-methylbutanoate => 3-Methyl-2-oxobutanoic acid. (R)-2,3-Dihydroxy-3-methylbutanoate <=> 3-Methyl-2-oxobutanoic acid + H2O (R04441, EC 4.2.1.9). Catalysed by dihydroxy-acid dehydratase: ilvD (QUH67_17020), QUH67_20405, ilvD (QUH67_32830).
(5) 3-Methyl-2-oxobutanoic acid <=> L-Valine. L-Valine + 2-Oxoglutarate <=> 3-Methyl-2-oxobutanoic acid + L-Glutamate (R01214, EC 2.6.1.42). Catalysed by branched-chain amino acid aminotransferase: QUH67_29900.
(6) New starting compound: 2-Oxobutanoate => (S)-2-Aceto-2-hydroxybutanoate. Pyruvate + 2-Oxobutanoate <=> (S)-2-Aceto-2-hydroxybutanoate + CO2 (R08648, EC 2.2.1.6). Catalysed by acetolactate synthase I/II/III large subunit: QUH67_07115, QUH67_11790, QUH67_18235, QUH67_23135, QUH67_27845, QUH67_30685, QUH67_31445; acetolactate synthase I/III small subunit: ilvN.
(7) (S)-2-Aceto-2-hydroxybutanoate <=> (R)-3-Hydroxy-3-methyl-2-oxopentanoate (R05069, EC 1.1.1.86). Catalysed by ketol-acid reductoisomerase: ilvC.
(8) (R)-3-Hydroxy-3-methyl-2-oxopentanoate => (R)-2,3-Dihydroxy-3-methylpentanoate. (R)-2,3-Dihydroxy-3-methylpentanoate + NADP+ <=> (R)-3-Hydroxy-3-methyl-2-oxopentanoate + NADPH + H+ (R05068, EC 1.1.1.86). Catalysed by ketol-acid reductoisomerase: ilvC.
(9) (R)-2,3-Dihydroxy-3-methylpentanoate => (S)-3-Methyl-2-oxopentanoic acid. (R)-2,3-Dihydroxy-3-methylpentanoate <=> (S)-3-Methyl-2-oxopentanoic acid + H2O (R05070, EC 4.2.1.9). Catalysed by dihydroxy-acid dehydratase: ilvD, QUH67_20405.
(10) (S)-3-Methyl-2-oxopentanoic acid <=> L-Isoleucine. L-Isoleucine + 2-Oxoglutarate <=> (S)-3-Methyl-2-oxopentanoic acid + L-Glutamate (R02199, EC 2.6.1.42). Catalysed by branched-chain amino acid aminotransferase: QUH67_29900.

Citrate cycle, first carbon oxidation, oxaloacetate => 2-oxoglutarate (module M00010, complete in this genome)
(1) Oxaloacetate + Acetyl-CoA => Citrate. Citrate + CoA <=> Acetyl-CoA + H2O + Oxaloacetate (R00351, EC 2.3.3.1). Catalysed by citrate synthase: QUH67_03225, QUH67_03230, gltA (QUH67_16740).
(2) Citrate => Isocitrate. Citrate <=> cis-Aconitate + H2O (R01325, EC 4.2.1.3). Catalysed by aconitate hydratase A / 2-methylisocitrate dehydratase: acnA (QUH67_01885). Then: Isocitrate <=> cis-Aconitate + H2O (R01900, EC 4.2.1.3). Catalysed by aconitate hydratase A / 2-methylisocitrate dehydratase: acnA. Alternatively: Citrate <=> Isocitrate (R01324, EC 4.2.1.3). Catalysed by aconitate hydratase A / 2-methylisocitrate dehydratase: acnA.
(3) Isocitrate => 2-Oxoglutarate. Isocitrate + NADP+ <=> Oxalosuccinate + NADPH + H+ (R01899, EC 1.1.1.42). Catalysed by isocitrate dehydrogenase: QUH67_24670. Then: Oxalosuccinate <=> 2-Oxoglutarate + CO2 (R00268, EC 1.1.1.42). Catalysed by isocitrate dehydrogenase: QUH67_24670. Alternatively: Isocitrate + NADP+ <=> 2-Oxoglutarate + CO2 + NADPH + H+ (R00267, EC 1.1.1.42). Catalysed by isocitrate dehydrogenase: QUH67_24670.

Ornithine biosynthesis, glutamate => ornithine (module M00028, complete in this genome)
(1) L-Glutamate => N-Acetyl-L-glutamate. Acetyl-CoA + L-Glutamate <=> CoA + N-Acetyl-L-glutamate (R00259, EC 2.3.1.1). Catalysed by glutamate N-acetyltransferase / amino-acid N-acetyltransferase: argJ (QUH67_03120).
(2) N-Acetyl-L-glutamate => N-Acetyl-L-glutamate 5-phosphate. ATP + N-Acetyl-L-glutamate <=> ADP + N-Acetyl-L-glutamate 5-phosphate (R02649, EC 2.7.2.8). Catalysed by acetylglutamate kinase: argB (QUH67_32470).
(3) N-Acetyl-L-glutamate 5-phosphate => N-Acetyl-L-glutamate 5-semialdehyde. N-Acetyl-L-glutamate 5-semialdehyde + Orthophosphate + NADP+ <=> N-Acetyl-L-glutamate 5-phosphate + NADPH + H+ (R03443, EC 1.2.1.38). Catalysed by N-acetyl-gamma-glutamyl-phosphate reductase: argC (QUH67_18960), argC (QUH67_18965).
(4) N-Acetyl-L-glutamate 5-semialdehyde => N-Acetylornithine. N-Acetylornithine + 2-Oxoglutarate <=> N-Acetyl-L-glutamate 5-semialdehyde + L-Glutamate (R02283, EC 2.6.1.11). Catalysed by acetylornithine/N-succinyldiaminopimelate aminotransferase: QUH67_17670, QUH67_33560.
(5) N-Acetylornithine => L-Ornithine. N-Acetylornithine + H2O <=> Acetate + L-Ornithine (R00669, EC 3.5.1.16). Catalysed by acetylornithine deacetylase: QUH67_22000. Alternatively: N-Acetylornithine + L-Glutamate <=> L-Ornithine + N-Acetyl-L-glutamate (R02282, EC 2.3.1.35). Catalysed by glutamate N-acetyltransferase / amino-acid N-acetyltransferase: argJ.

Leucine biosynthesis, 2-oxoisovalerate => 2-oxoisocaproate (module M00432, complete in this genome)
(1) 3-Methyl-2-oxobutanoic acid + Acetyl-CoA => alpha-Isopropylmalate. alpha-Isopropylmalate + CoA <=> Acetyl-CoA + 3-Methyl-2-oxobutanoic acid + H2O (R01213, EC 2.3.3.13). Catalysed by 2-isopropylmalate synthase: cimA (QUH67_21935), QUH67_27680.
(2) alpha-Isopropylmalate => (2R,3S)-3-Isopropylmalate. alpha-Isopropylmalate <=> 2-Isopropylmaleate + H2O (R03968, EC 4.2.1.33). Catalysed by 3-isopropylmalate/(R)-2-methylmalate dehydratase large subunit: leuC (QUH67_01780); 3-isopropylmalate/(R)-2-methylmalate dehydratase small subunit: leuD (QUH67_01740). Then: (2R,3S)-3-Isopropylmalate <=> 2-Isopropylmaleate + H2O (R04001, EC 4.2.1.33). Catalysed by 3-isopropylmalate/(R)-2-methylmalate dehydratase large subunit: leuC; 3-isopropylmalate/(R)-2-methylmalate dehydratase small subunit: leuD.
(3) (2R,3S)-3-Isopropylmalate => 4-Methyl-2-oxopentanoate. Reaction R04426 then R01652.

Further reactions
  (R)-2-Methylmalate => 2-Methylmaleate. (R)-2-Methylmalate <=> 2-Methylmaleate + H2O (R03896, EC 4.2.1.35). Catalysed by 3-isopropylmalate/(R)-2-methylmalate dehydratase large subunit: leuC; 3-isopropylmalate/(R)-2-methylmalate dehydratase small subunit: leuD.
  2-Methylmaleate => D-erythro-3-Methylmalate. 2-Methylmaleate + H2O <=> D-erythro-3-Methylmalate (R03898, EC 4.2.1.35). Catalysed by 3-isopropylmalate/(R)-2-methylmalate dehydratase large subunit: leuC; 3-isopropylmalate/(R)-2-methylmalate dehydratase small subunit: leuD.
  L-Aspartate => 4-Phospho-L-aspartate. ATP + L-Aspartate <=> ADP + 4-Phospho-L-aspartate (R00480, EC 2.7.2.4). Catalysed by aspartate kinase: QUH67_03065.
  4-Phospho-L-aspartate => L-Aspartate 4-semialdehyde. L-Aspartate 4-semialdehyde + Orthophosphate + NADP+ <=> 4-Phospho-L-aspartate + NADPH + H+ (R02291, EC 1.2.1.11). Catalysed by aspartate-semialdehyde dehydrogenase: QUH67_01705, QUH67_17390.
  Links 2-Oxoglutarate + L-Phenylalanine and L-Glutamate + Phenylpyruvate. L-Phenylalanine + 2-Oxoglutarate <=> Phenylpyruvate + L-Glutamate (R00694, EC 2.6.1.1). Catalysed by aspartate aminotransferase: QUH67_29605.
  Links 2-Oxoglutarate + L-Tyrosine and L-Glutamate + 3-(4-Hydroxyphenyl)pyruvate. L-Tyrosine + 2-Oxoglutarate <=> 3-(4-Hydroxyphenyl)pyruvate + L-Glutamate (R00734, EC 2.6.1.1). Catalysed by aspartate aminotransferase: QUH67_29605.
  2-Oxoglutarate => Succinyl-CoA. 2 Reduced ferredoxin + Succinyl-CoA + CO2 + 2 H+ <=> 2 Oxidized ferredoxin + 2-Oxoglutarate + CoA (R01197, EC 1.2.7.11, 1.2.7.3). Catalysed by 2-oxoglutarate/2-oxoacid ferredoxin oxidoreductase subunit alpha: QUH67_08075; 2-oxoglutarate/2-oxoacid ferredoxin oxidoreductase subunit beta: QUH67_08070.
  2-Oxoglutarate => Succinyl-CoA. 2-Oxoglutarate + CoA + NAD+ <=> Succinyl-CoA + CO2 + NADH + H+ (R08549, EC 1.2.1.105). Catalysed by 2-oxoglutarate dehydrogenase E1 component: QUH67_01960; dihydrolipoyl dehydrogenase: lpdA (QUH67_01975), lpdA (QUH67_16995); 2-oxoglutarate dehydrogenase E2 component (dihydrolipoamide succinyltransferase): odhB (QUH67_01965).
  2-Oxoadipate => Glutaryl-CoA. 2-Oxoadipate + CoA + NAD+ <=> Glutaryl-CoA + CO2 + NADH + H+ (R01933, EC 1.2.1.-). Catalysed by dihydrolipoyl dehydrogenase: lpdA; 2-oxoglutarate dehydrogenase E2 component (dihydrolipoamide succinyltransferase): odhB.
  2-Oxoadipate <=> L-2-Aminoadipate. L-2-Aminoadipate + 2-Oxoglutarate <=> 2-Oxoadipate + L-Glutamate (R01939, EC 2.6.1.39). Catalysed by 2-aminoadipate transaminase: QUH67_09380.
  Pyruvate => Acetyl-CoA. Pyruvate + CoA + NAD+ <=> Acetyl-CoA + CO2 + NADH + H+ (R00209, EC 1.2.1.104). Catalysed by pyruvate dehydrogenase E1 component subunit alpha: pdhA (QUH67_16975); pyruvate dehydrogenase E1 component subunit beta: QUH67_16980; pyruvate dehydrogenase E1 component: QUH67_26570; dihydrolipoyl dehydrogenase: lpdA; pyruvate dehydrogenase E2 component (dihydrolipoyllysine-residue acetyltransferase): QUH67_16990.
  Pyruvate => Acetyl-CoA. 2 Reduced ferredoxin + Acetyl-CoA + CO2 + 2 H+ <=> 2 Oxidized ferredoxin + Pyruvate + CoA (R01196, EC 1.2.7.11). Catalysed by 2-oxoglutarate/2-oxoacid ferredoxin oxidoreductase subunit alpha: QUH67_08075; 2-oxoglutarate/2-oxoacid ferredoxin oxidoreductase subunit beta: QUH67_08070.
  3-Methyl-2-oxobutanoic acid => 2-Methylpropanoyl-CoA. 3-Methyl-2-oxobutanoic acid + CoA + NAD+ <=> 2-Methylpropanoyl-CoA + CO2 + NADH + H+ (R01210, EC 1.2.1.25). Catalysed by dihydrolipoyl dehydrogenase: lpdA.
  2-Oxobutanoate <=> (S)-2-Aminobutanoate. (S)-2-Aminobutanoate + 2-Oxoglutarate <=> 2-Oxobutanoate + L-Glutamate (R10991, EC 2.6.1.42). Catalysed by branched-chain amino acid aminotransferase: QUH67_29900.
  (S)-3-Methyl-2-oxopentanoic acid => (S)-2-Methylbutanoyl-CoA. (S)-3-Methyl-2-oxopentanoic acid + CoA + NAD+ <=> (S)-2-Methylbutanoyl-CoA + CO2 + NADH + H+ (R03171, EC 1.2.1.25). Catalysed by dihydrolipoyl dehydrogenase: lpdA.
  Oxaloacetate <=> L-Aspartate. L-Aspartate + 2-Oxoglutarate <=> Oxaloacetate + L-Glutamate (R00355, EC 2.6.1.1). Catalysed by aspartate aminotransferase: QUH67_29605.
  alpha-Isopropylmalate => (2R,3S)-3-Isopropylmalate. (2R,3S)-3-Isopropylmalate <=> alpha-Isopropylmalate (R10170, EC 4.2.1.33). Catalysed by 3-isopropylmalate/(R)-2-methylmalate dehydratase large subunit: leuC; 3-isopropylmalate/(R)-2-methylmalate dehydratase small subunit: leuD.
  4-Methyl-2-oxopentanoate <=> L-Leucine. L-Leucine + 2-Oxoglutarate <=> 4-Methyl-2-oxopentanoate + L-Glutamate (R01090, EC 2.6.1.42). Catalysed by branched-chain amino acid aminotransferase: QUH67_29900.
  4-Methyl-2-oxopentanoate => 3-Methylbutanoyl-CoA. 4-Methyl-2-oxopentanoate + CoA + NAD+ <=> 3-Methylbutanoyl-CoA + CO2 + NADH + H+ (R01651, EC 1.2.1.25). Catalysed by dihydrolipoyl dehydrogenase: lpdA.
  L-Alanine <=> Pyruvate. L-Alanine + Glyoxylate <=> Pyruvate + Glycine (R00369, EC 2.6.1.44, 2.6.1.-). Catalysed by alanine-glyoxylate transaminase / serine-glyoxylate transaminase / serine-pyruvate transaminase: QUH67_02340, QUH67_11590; 2-aminoadipate transaminase: QUH67_09380.
  2-(2'-Methylthio)ethylmalic acid <=> 3-(2'-Methylthio)ethylmalic acid (R08620, EC 4.2.1.170). Catalysed by 3-isopropylmalate/(R)-2-methylmalate dehydratase large subunit: leuC.
  Links 2-Oxo-5-methylthiopentanoic acid and Homomethionine. 2-Oxo-5-methylthiopentanoic acid + L-Amino acid <=> Homomethionine + 2-Oxo acid (R08622, EC 2.6.1.-). Catalysed by branched-chain amino acid aminotransferase: QUH67_29900.
  2-(3'-Methylthio)propylmalic acid <=> 3-(3'-Methylthio)propylmalic acid (R08624, EC 4.2.1.170). Catalysed by 3-isopropylmalate/(R)-2-methylmalate dehydratase large subunit: leuC.
  Links 2-Oxo-6-methylthiohexanoic acid and Dihomomethionine. 2-Oxo-6-methylthiohexanoic acid + L-Amino acid <=> Dihomomethionine + 2-Oxo acid (R08626, EC 2.6.1.-). Catalysed by branched-chain amino acid aminotransferase: QUH67_29900.
  2-(4'-Methylthio)butylmalic acid <=> 3-(4'-Methylthio)butylmalic acid (R08628, EC 4.2.1.170). Catalysed by 3-isopropylmalate/(R)-2-methylmalate dehydratase large subunit: leuC.
  2-(5'-Methylthio)pentylmalic acid <=> 3-(5'-Methylthio)pentylmalic acid (R08634, EC 4.2.1.170). Catalysed by 3-isopropylmalate/(R)-2-methylmalate dehydratase large subunit: leuC.
  2-(6'-Methylthio)hexylmalic acid <=> 3-(6'-Methylthio)hexylmalic acid (R08641, EC 4.2.1.170). Catalysed by 3-isopropylmalate/(R)-2-methylmalate dehydratase large subunit: leuC.
  2-(7'-Methylthio)heptylmalic acid <=> 3-(7'-Methylthio)heptylmalic acid (R08645, EC 4.2.1.170). Catalysed by 3-isopropylmalate/(R)-2-methylmalate dehydratase large subunit: leuC.

Modules complete in this genome
  Valine/isoleucine biosynthesis, pyruvate => valine / 2-oxobutanoate => isoleucine (M00019)
  Ornithine biosynthesis, glutamate => ornithine (M00028)
  Citrate cycle, first carbon oxidation, oxaloacetate => 2-oxoglutarate (M00010)
  Citrate cycle, second carbon oxidation, 2-oxoglutarate => oxaloacetate (M00011)
  Leucine biosynthesis, 2-oxoisovalerate => 2-oxoisocaproate (M00432)
  Pyruvate oxidation, pyruvate => acetyl-CoA (M00307)

Related pathways
  Citrate cycle (TCA cycle); Arginine biosynthesis; Alanine, aspartate and glutamate metabolism; Glycine, serine and threonine metabolism; Cysteine and methionine metabolism; Valine, leucine and isoleucine biosynthesis; Lysine biosynthesis; Lysine degradation; Pyruvate metabolism; Propanoate metabolism; Methane metabolism
